One subsystem of SRR9274918.asm1 (Gibbons-Lab/2021_microbiome_course_data), a genome-scale metabolic model of an organism or community that the file does not name: 17 reactions and 10 genes.
The model file names no subsystems; reactions are grouped by the subsystem or pathway that their identifiers have in BiGG, VMH, KEGG or MetaCyc, so a group may be only a fragment of its pathway.

1. Tetrahydrodipicolinate acetyltransferase, EC 2.3.1.-, 2.3.1.89
   Acetyl-CoA + H2O + 2,3,4,5-Tetrahydrodipicolinate ⇌ N Acetyl L 2 amino 6 oxopimelate + CoA  (cytosol)
   Rhea 13085, 13086; KEGG R04364; MetaNetX MNXR95864

2. Acetyl L L diaminopimelate aminotransferase
   N Acetyl L 2 amino 6 oxopimelate + L-Glutamate → N6 Acetyl LL 2 6 diaminopimelate + 2-Oxoglutarate  (cytosol)
   Genes: k141_75_4
   MetaNetX MNXR95903

3. N6 acetyl LL 2 6 diaminoheptanedioate amidohydrolase
   N6 Acetyl LL 2 6 diaminopimelate + H2O ⇌ LL-2,6-Diaminoheptanedioate + Acetate  (cytosol)
   MetaNetX MNXR95477

4. Dihydroxy acid dehydratase  2 3 dihydroxy 3 methylpentanoate
   (R)-2,3-Dihydroxy-3-methylpentanoate → R 2 Oxo 3 methylpentanoate + H2O  (cytosol)
   Genes: k141_55_45
   MetaNetX MNXR97360

5. Isoleucine dehydrogenase, EC 1.4.1.20, 1.4.1.9
   H2O + L-Isoleucine + NAD+ ⇌ R 2 Oxo 3 methylpentanoate + H+ + NADH + Ammonium  (cytosol)
   MetaNetX MNXR100816

6. 3 hydroxyisobutyryl CoA hydrolase, EC 3.1.2.4
   H2O + S 3 Hydroxyisobutyryl CoA C25H38N7O18P3S → 3-Hydroxy-2-methylpropanoate + CoA + 2 H+  (cytosol)
   MetaNetX MNXR137943

7. Imidazole glycerol 3 phosphate synthase, EC 2.4.2.-, 4.1.3.-
   L-Glutamine + 5-[(5-phospho-1-deoxyribulos-1-ylamino)methylideneamino]-1-(5-phosphoribosyl)imidazole-4-carboxamide → 5-Amino-1-(5-Phospho-D-ribosyl)imidazole-4-carboxamide + D-erythro-1-(Imidazol-4-yl)glycerol 3-phosphate + L-Glutamate + H+  (cytosol)
   Genes: k141_51_11 or (k141_1_33 and k141_51_11)
   Rhea 24793, 24794; KEGG R04558; MetaNetX MNXR100811

8. Imidazoleglycerol phosphate dehydratase, EC 4.2.1.19
   D-erythro-1-(Imidazol-4-yl)glycerol 3-phosphate → H2O + 3-(Imidazol-4-yl)-2-oxopropyl phosphate  (cytosol)
   Genes: k141_1_35
   Rhea 11040, 11041; KEGG R03457; MetaNetX MNXR100813

9. Ornithine transacetylase, EC 2.3.1.35
   N2-Acetyl-L-ornithine + L-Glutamate ⇌ N-Acetyl-L-glutamate + L Ornithine  (cytosol)
   Genes: k141_41_24
   Rhea 15349, 15350; KEGG R02282; MetaNetX MNXR102221

10. Ornithine carbamoyltransferase, EC 2.1.3.3
   Carbamoyl phosphate + L Ornithine ⇌ L-Citrulline + H+ + Phosphate  (cytosol)
   Genes: k141_41_27
   Rhea 19513, 19514; KEGG R01398; MetaNetX MNXR102137

11. L methionine S oxide reductase  trdrd, EC 1.8.4.13, 1.8.4.14
   L Methionine S oxide + Reduced thioredoxin → H2O + L-Methionine + Oxidized thioredoxin  (cytosol)
   Genes: k141_35_53
   KEGG R02025; MetaNetX MNXR101484

12. L methionine R oxide  H2O2
   Hydrogen peroxide + L-Methionine → H2O + L methionine R oxide  (cytosol)
   Genes: k141_35_53
   MetaNetX MNXR101486

13. L methionine R oxide reductase  trdrd
   L methionine R oxide + Reduced thioredoxin → H2O + L-Methionine + Oxidized thioredoxin  (cytosol)
   Genes: k141_35_53
   MetaNetX MNXR101485

14. Phosphoribosyl AMP cyclohydrolase, EC 3.5.4.19
   H2O + 1-(5-Phosphoribosyl)-AMP → 1-(5-Phosphoribosyl)-5-[(5-phosphoribosylamino)methylideneamino]imidazole-4-carboxamide  (cytosol)
   Genes: k141_51_10
   Rhea 20049, 20050; KEGG R04037; MetaNetX MNXR103154

15. Sulfinoalanine decarboxylase, EC 4.1.1.15, 4.1.1.29
   L-Cysteate + H+ → CO2 + Taurine  (cytosol)
   Rhea 25221, 25222; KEGG R01682; MetaNetX MNXR101032

16. O succinylhomoserine lyase  methanethiol, EC 4.2.99.9
   Methanethiol + O-Succinyl-L-homoserine → H+ + L-Methionine + Succinate  (cytosol)
   Genes: k141_25_37
   MetaNetX MNXR104383

17. Tryptophanase  L cysteine, EC 4.4.1.1, 4.4.1.28, 4.4.1.8
   L-Cysteine + H2O → Hydrogen sulfide + Ammonium + Pyruvate  (cytosol)
   Genes: k141_25_37
   Rhea 24931, 24932; KEGG R00782; MetaNetX MNXR96994

Genes: k141_75_4, k141_55_45, k141_51_11, k141_1_33, k141_1_35, k141_35_53, k141_41_27, k141_41_24, k141_51_10, k141_25_37

Subsystem: Amino acids and related molecules